One subsystem of 35790.36 (emmamglass/PATHGENN), a genome-scale metabolic model of Rickettsia japonica: 7 reactions and 8 genes.
The model file names no subsystems; reactions are grouped by the subsystem or pathway that their identifiers have in BiGG, VMH, KEGG or MetaCyc, so a group may be only a fragment of its pathway.
Identifiers like lagg:B0E33_10030 are KEGG genes, often of other species, which seem to stand in for this genome's matching genes.

1. 2-phenylacetamide amidohydrolase, EC 3.5.1.4
   2-Phenylacetamide + H2O + H+ <=> PACT + NH3  (cytosol)
   Genes: lagg:B0E33_10030 or vei:Veis_0353

2. trans-feruloyl-CoA hydro-lyase, EC 4.2.1.101
   Feruloyl-CoA + H2O <=> 4-Hydroxy-3-methoxyphenyl-beta-hydroxypropionyl-CoA  (cytosol)
   Genes: rsv:Rsl_444

3. 3-Hydroxy-3-(4-Hydroxy-3-Methoxyphenyl)Propionyl-Coa:Vanillin Lyase (Acetyl-Coa-Forming), EC 4.1.2.41
   4-Hydroxy-3-methoxyphenyl-beta-hydroxypropionyl-CoA <=> Vanillin + Acetyl-CoA  (cytosol)
   Genes: rsv:Rsl_444

4. 2,3-Dehydroadipyl-Coa Hydratase, EC 4.2.1.17
   (3S)-3-Hydroxyadipyl-CoA <=> 5-Carboxy-2-pentenoyl-CoA + H2O  (cytosol)
   Genes: dex:HWD60_13890 or rfe:RF_0890 or ram:MCE_04950

5. 3-Hydroxyadipyl-Coa Dehydrogenase, EC 1.1.1.157, 1.1.1.35
   NAD + (3S)-3-Hydroxyadipyl-CoA <=> 3-Oxoadipyl-CoA + NADH + H+  (cytosol)
   Genes: rfe:RF_0890 or ram:MCE_04950

6. Phenylalanine Transaminase, EC 2.6.1.1, 2.6.1.5, 2.6.1.57
   L-Glutamate + Phenylpyruvate <=> 2-Oxoglutarate + L-Phenylalanine  (cytosol)
   Genes: rja:RJP_0091 or mdv:C5Q96_00430

7. Phenylpyruvate Carboxy-Lyase (Phenylacetaldehyde-Forming), EC 4.1.1.-, 4.1.1.43, 4.1.4.3
   H+ + Phenylpyruvate => alpha-Tolualdehyde + CO2  (cytosol)

Subsystem: Phenylalanine metabolism